# De Novo Triacylglycerol Biosynthesis TG(22:0/15:0/i-21:0) (SMP0036099, PW037001)

Organism: Homo sapiens
Category: Metabolic

## Summary
A triglyceride (TG, triacylglycerol, TAG, or triacylglyceride) is an ester derived from glycerol and three fatty acids. Triglycerides are the main constituents of body fat in humans and other animals, as well as vegetable fat. They are also present in the blood to enable the bidirectional transference of adipose fat and blood glucose from the liver, and are a major component of human skin oils. (Wikipedia) De novo biosynthesis of triglycerides is also known as the phosphatidic acid pathway, and it is mainly associated with the liver and adipose tissue. All membrane-localized enzymes are coloured dark green in the image. First, dihydroxyacetone phosphate (or glycerone phosphate) from glycolysis is used by the cytosolic enzyme glycerol-3-phosphate dehydrogenase [NAD(+)] to synthesize sn-glycerol 3-phosphate. Second, the mitochondrial outer membrane enzyme glycerol-3-phosphate acyltransferase esterifies an acyl-group to the sn-1 position of sn-glycerol 3-phosphate to form 1-acyl-sn-glycerol 3-phosphate (lysophosphatidic acid or LPA). The next three steps are localized to the endoplasmic reticulum membrane. The enzyme 1-acyl-sn-glycerol-3-phosphate acyltransferase converts LPA into phosphatidic acid (1,2-diacyl-sn-glycerol 3-phosphate) by esterifying an acyl-group to the sn-2 position of the glycerol backbone. Next, magnesium-dependent phosphatidate phosphatase catalyzes the conversion of phosphatidic acid into diacylglycerol. Last, the enzyme diacylglycerol O-acyltransferase synthesizes triacylglycerol from diacylglycerol and a fatty acyl-CoA.

## Reactions
1. NADH + Dihydroxyacetone phosphate + Hydrogen Ion => NAD + Glycerol 3-phosphate; catalyst: Glycerol-3-phosphate dehydrogenase [NAD(+)], cytoplasmic (GPD1)
2. Docosanoyl-CoA + Glycerol 3-phosphate => Coenzyme A + LPA(22:0/0:0); catalyst: Glycerol-3-phosphate acyltransferase 1, mitochondrial (GPAM)
3. Pentadecanoyl-CoA + LPA(22:0/0:0) => Coenzyme A + PA(22:0/15:0); catalyst: 1-acyl-sn-glycerol-3-phosphate acyltransferase alpha (AGPAT1)
4. Water + PA(22:0/15:0) => DG(22:0/15:0/0:0) + Phosphate; catalyst: Phosphatidate phosphatase LPIN1 (LPIN1)
5. DG(22:0/15:0/0:0) + Isoheneicosanoyl-CoA => Coenzyme A + TG(22:0/15:0/i-21:0); catalyst: Diacylglycerol O-acyltransferase 1 (DGAT1)

## Linked pathways
Glycolysis via Dihydroxyacetone phosphate

## Proteins
Glycerol-3-phosphate acyltransferase 1, mitochondrial (GPAM, Q9HCL2); Glycerol-3-phosphate dehydrogenase [NAD(+)], cytoplasmic (GPD1, P21695); 1-acyl-sn-glycerol-3-phosphate acyltransferase alpha (AGPAT1, Q99943); Diacylglycerol O-acyltransferase 1 (DGAT1, O75907); Phosphatidate phosphatase LPIN1 (LPIN1, Q14693)

## Metabolites
Coenzyme A; DG(22:0/15:0/0:0); Dihydroxyacetone phosphate; Docosanoyl-CoA; Glycerol 3-phosphate; Hydrogen Ion; Isoheneicosanoyl-CoA; LPA(22:0/0:0); NAD; NADH; PA(22:0/15:0); Pentadecanoyl-CoA; Phosphate; TG(22:0/15:0/i-21:0); Water

## References
PMID 18238778, PMID 21873652, PMID 16214399, PMID 8944226, PMID 24549054, PMID 7772607, PMID 14702039, PMID 17974005